mutant_thrA (IdunBurgos/SteadierCom-Case-Studies), a genome-scale metabolic model of an organism or community that the file does not name: subsystems with one or two reactions
The model file names no subsystems; reactions are grouped by the subsystem or pathway that their identifiers have in BiGG, VMH, KEGG or MetaCyc, so a group may be only a fragment of its pathway.

- FMN + H2O => Phosphate + Riboflavin in the cytosol. Acid phosphatase (FMN) (EC 3.1.3.102, 3.1.3.2), encoded by yigB or cof or ybjI.
Subsystem: Riboflavin metabolism

- Choline => in the extracellular space. Choline exchange, no gene assigned.
Subsystem: type IV lipoteichoic acid biosynthesis (S. pneumoniae)

- Glycerol => in the extracellular space. Glycerol exchange, no gene assigned.
Subsystem: glycerol degradation I

- L-Alanine => in the extracellular space. L-Alanine exchange, no gene assigned.
- L-Aspartate => in the extracellular space. L-Aspartate exchange, no gene assigned.
Subsystem: C4 photosynthetic carbon assimilation cycle, NAD-ME type

- Pyruvate => in the extracellular space. Pyruvate exchange, no gene assigned.
- L-Malate => in the extracellular space. L-Malate exchange, no gene assigned.
Subsystem: C4 photosynthetic carbon assimilation cycle, NADP-ME type

- CO2 + H2O <=> H+ + Bicarbonate in the cytosol. HCO3 equilibration reaction (EC 4.2.1.1), encoded by can or cynT.
Subsystem: Butanoate metabolism

- 2 H2O + O2 + Urate => Allantoin + CO2 + Hydrogen peroxide in the cytosol. Uricase (EC 1.7.3.3), no gene assigned.
Subsystem: Nucleotides and nucleic acids

- Betaine aldehyde + H2O + NAD+ => Glycine betaine + 2 H+ + NADH in the cytosol. Betaine-aldehyde dehydrogenase (EC 1.2.1.8), encoded by betB.
Subsystem: Glycine, serine and threonine metabolism

- Betaine aldehyde + H2O + NADP+ => Glycine betaine + 2 H+ + NADPH in the cytosol. Betaine-aldehyde dehydrogenase (EC 1.2.1.8), encoded by betB.
Subsystem: Alternate Carbon and Nitrogen source, Amines and Polyamines Metabolism

- Hydrogen cyanide + Thiosulfate => H+ + Sulfite + Thiocyanate in the cytosol. Cyanide sulfurtransferase (EC 2.8.1.1), encoded by glpE or ygaP or sseA.
Subsystem: Sulfite metabolism

- 2 H+ + 2 Superoxide anion => Hydrogen peroxide + O2 in the cytosol. Superoxide dismutase (EC 1.15.1.1), encoded by sodA or sodB.
- 2 Hydrogen peroxide => 2 H2O + O2 in the cytosol. Catalase (EC 1.11.1.21, 1.11.1.6), encoded by katE or katG.
Subsystem: ROS Detoxification

- 2 H+ + 2 Superoxide anion => Hydrogen peroxide + O2 in the periplasm. Superoxide dismutase (EC 1.15.1.1), encoded by sodC.
Subsystem: superoxide radicals degradation

- Gamma-butyrobetaine => in the extracellular space. Gamma-butyrobetaine exchange, no gene assigned.
Subsystem: gamma-butyrobetaine degradation I

- Choline + NAD+ => Betaine aldehyde + H+ + NADH in the cytosol. Choline dehydrogenase (EC 1.1.1.1), encoded by betA.
Subsystem: Other Amino Acid Metabolism

- Trans-Aconitate + S-Adenosyl-L-methionine => E-3-carboxy-2-pentenedioate 6-methyl ester + S-Adenosyl-L-homocysteine in the cytosol. Trans-aconitate methyltransferase (EC 2.1.1.144), encoded by tam.
- Trans-Aconitate <=> Cis-Aconitate in the cytosol. Aconitate isomerase (spontaneous) (EC 5.3.3.7), spontaneous (no gene).
Subsystem: Alternate Carbon

- ATP + H2O + Selenide => AMP + Phosphate + Selenophosphate in the cytosol. Selenophosphate synthase (EC 2.7.9.3), encoded by selD.
Subsystem: Selenoamino acid metabolism

- Isethionic acid => in the extracellular space. Isethionic acid exchange, no gene assigned.
Subsystem: sulfoquinovose degradation V

- Arsenite => in the extracellular space. Arsenite exchange, no gene assigned.
Subsystem: arsenic detoxification (mammals)

- Hydrogen peroxide + Reduced thioredoxin => 2 H2O + Oxidized thioredoxin in the cytosol. Hydrogen peroxide reductase (thioredoxin) (EC 1.11.1.15, 1.11.1.16), encoded by (trxA and bcp) or btuE or (trxC and bcp).
Subsystem: Cofactor and Prosthetic Group Metabolism

- Periplasmic protein disulfide isomerase I (reduced) [periplasm] + Ubiquinone-8 [cytosol] => Periplasmic protein disulfide isomerase I (oxidized) [periplasm] + Ubiquinol-8 [cytosol]. DsbA protein reoxidation reaction (aerobic), encoded by dsbB and dsbA.
- Periplasmic protein disulfide isomerase I (reduced) [periplasm] + Menaquinone 8 [cytosol] => Periplasmic protein disulfide isomerase I (oxidized) [periplasm] + Menaquinol 8 [cytosol]. DsbA protein reoxidation reaction (anaerobic), encoded by dsbB and dsbA.
Subsystem: Transport

- 2 Flavodoxin semi oxidized + NADPH => 2 Flavodoxin reduced + H+ + NADP+ in the cytosol. Flavodoxin reductase (NADPH), encoded by (fpr and fldB) or (fpr and fldA).
Subsystem: Iron uptake and metabolism

- CoA + 3-Oxoadipyl-CoA => Acetyl-CoA + Succinyl-CoA in the cytosol. 3-oxoadipyl-CoA thiolase (EC 2.3.1.16, 2.3.1.174), encoded by paaJ.
Subsystem: Benzoate degradation

- 2 Reduced glutathione + Hydrogen peroxide => Oxidized glutathione + 2 H2O in the cytosol. Glutathione peridoxase (EC 1.11.1.9), encoded by btuE.
Subsystem: Glutathione metabolism